Cardiolipin Biosynthesis CL(18:4(6Z,9Z,12Z,15Z)/20:5(5Z,8Z,11Z,14Z,17Z)/18:1(9Z)/20:5(5Z,8Z,11Z,14Z,17Z)) (SMP0220310)

Organism: Homo sapiens
Category: Metabolite Pathway / Metabolic

Description:
Cardiolipin (CL) is an important component of the inner mitochondrial membrane where it constitutes about 20% of the total lipid composition. It is essential for the optimal function of numerous enzymes that are involved in mitochondrial energy metabolism (Wikipedia). Cardiolipin biosynthesis occurs mainly in the mitochondria, but there also exists an alternative synthesis route for CDP-diacylglycerol that takes place in the endoplasmic reticulum. This second route may supplement this pathway. All membrane-localized enzymes are coloured dark green in the image. First, dihydroxyacetone phosphate (or glycerone phosphate) from glycolysis is used by the cytosolic enzyme glycerol-3-phosphate dehydrogenase [NAD(+)] to synthesize sn-glycerol 3-phosphate. Second, the mitochondrial outer membrane enzyme glycerol-3-phosphate acyltransferase esterifies an acyl-group to the sn-1 position of sn-glycerol 3-phosphate to form 1-acyl-sn-glycerol 3-phosphate (lysophosphatidic acid or LPA). Third, the enzyme 1-acyl-sn-glycerol-3-phosphate acyltransferase converts LPA into phosphatidic acid (PA or 1,2-diacyl-sn-glycerol 3-phosphate) by esterifying an acyl-group to the sn-2 position of the glycerol backbone. PA is then transferred to the inner mitochondrial membrane to continue cardiolipin synthesis. Fourth, magnesium-dependent phosphatidate cytidylyltransferase catalyzes the conversion of PA into CDP-diacylglycerol. Fifth, CDP-diacylglycerol--glycerol-3-phosphate 3-phosphatidyltransferase synthesizes phosphatidylglycerophosphate (PGP). Sixth, phosphatidylglycerophosphatase and protein-tyrosine phosphatase dephosphorylates PGP to form phosphatidylglycerol (PG). Last, cardiolipin synthase catalyzes the synthesis of cardiolipin by transferring a phosphatidyl group from a second CDP-diacylglycerol to PG. It requires a divalent metal cation cofactor.

Proteins:
Glycerol-3-phosphate dehydrogenase [NAD(+)], cytoplasmic (GPD1, P21695); 1-Acyl-sn-glycerol-3-phosphate acyltransferase epsilon (AGPAT5, Q9NUQ2); Phosphatidate cytidylyltransferase 2 (CDS2, O95674); CDP-diacylglycerol--glycerol-3-phosphate 3-phosphatidyltransferase, mitochondrial (PGS1, Q32NB8); Phosphatidylglycerophosphatase and protein-tyrosine phosphatase 1 (PTPMT1, Q8WUK0); Cardiolipin synthase (CRLS1, Q9UJA2); Glycerol-3-phosphate acyltransferase

Genes in the diagram:
GPAM

Metabolites:
CDP-DG(18:1(9Z)/20:5(5Z,8Z,11Z,14Z,17Z)); Coenzyme A; Cytidine monophosphate; Cytidine triphosphate; Dihydroxyacetone phosphate; Eicosapentaenoyl-CoA; Glycerol 3-phosphate; Hydrogen Ion; LysoPA(18:4(6Z,9Z,12Z,15Z)/0:0); NAD; NADH; PA(18:4(6Z,9Z,12Z,15Z)/20:5(5Z,8Z,11Z,14Z,17Z)); PG(16:0/16:0); Phosphate; Pyrophosphate; Stearidonoyl-CoA; Water

Reactions among these elements:
1. Dihydroxyacetone phosphate + NADH => Glycerol 3-phosphate + NAD; catalyst: Glycerol-3-phosphate dehydrogenase [NAD(+)], cytoplasmic (GPD1)
2. Stearidonoyl-CoA + Glycerol 3-phosphate => Coenzyme A + LysoPA(18:4(6Z,9Z,12Z,15Z)/0:0); catalyst: Glycerol-3-phosphate acyltransferase (GPAM)
3. LysoPA(18:4(6Z,9Z,12Z,15Z)/0:0) + Eicosapentaenoyl-CoA => Coenzyme A + PA(18:4(6Z,9Z,12Z,15Z)/20:5(5Z,8Z,11Z,14Z,17Z)); catalyst: 1-Acyl-sn-glycerol-3-phosphate acyltransferase epsilon

References:
PMID 16678169, PMID 21173190, PMID 22409430, PMID 18238778, PMID 24549054, PMID 7772607, PMID 14702039, PMID 17974005